One subsystem of Lactobacillus casei strain BM-LC14617 (Tjmoutinho/Lactobacillus), a genome-scale metabolic model of Lacticaseibacillus casei: 114 reactions and 129 genes (part 2 of 2).
The model file names no subsystems; reactions are grouped by the subsystem or pathway that their identifiers have in BiGG, VMH, KEGG or MetaCyc, so a group may be only a fragment of its pathway.

- H2O [cytosol] + ATP [cytosol] + K+ [extracellular] → ADP [cytosol] + Phosphate [cytosol] + H+ [cytosol] + K+ [cytosol]. K(+)-importing ATPase (EC 3.6.3.10, 3.6.3.12, 7.2.2.d), encoded by 1582__SBML_DOT1SBML_DOT__peg_._497 or 1582__SBML_DOT1SBML_DOT__peg_._496 or 1582__SBML_DOT1SBML_DOT__peg_._498.
- H2O [cytosol] + ATP [cytosol] + Thyminose [extracellular] → ADP [cytosol] + Phosphate [cytosol] + H+ [cytosol] + Thyminose [cytosol]. monosaccharide-transporting ATPase (EC 3.6.3.17), encoded by 1582__SBML_DOT1SBML_DOT__peg_._2346 and 1582__SBML_DOT1SBML_DOT__peg_._2347 and 1582__SBML_DOT1SBML_DOT__peg_._2348.
- H2O [cytosol] + ATP [cytosol] + Maltose [extracellular] → ADP [cytosol] + Phosphate [cytosol] + H+ [cytosol] + Maltose [cytosol]. Maltose-ABC transport (EC 3.6.3.18, 3.6.3.19, 3.A.1.1.-), encoded by 1582__SBML_DOT1SBML_DOT__peg_._1766.
- H2O [cytosol] + ATP [cytosol] + Isethionate [extracellular] → ADP [cytosol] + Phosphate [cytosol] + H+ [cytosol] + Isethionate [cytosol]. Isethionate transport via ABC system, encoded by 1582__SBML_DOT1SBML_DOT__peg_._2978.
- H2O [cytosol] + ATP [cytosol] + butanesulfonate [extracellular] → ADP [cytosol] + Phosphate [cytosol] + H+ [cytosol] + butanesulfonate [cytosol]. butanesulfonate transport via ABC system, encoded by 1582__SBML_DOT1SBML_DOT__peg_._2978.
- L-Lysine [extracellular] + H+ [extracellular] ⇌ L-Lysine [cytosol] + H+ [cytosol]. L-lysine reversible transport via proton symport, encoded by 1582__SBML_DOT1SBML_DOT__peg_._2325 or 1582__SBML_DOT1SBML_DOT__peg_._2326 or 1582__SBML_DOT1SBML_DOT__peg_._421.
- H2O [cytosol] + ATP [cytosol] + BET [extracellular] → ADP [cytosol] + Phosphate [cytosol] + H+ [cytosol] + BET [cytosol]. Glycine betaine transport via ABC system (EC 3.A.1.12.-), encoded by ((1582__SBML_DOT1SBML_DOT__peg_._1402 or 1582__SBML_DOT1SBML_DOT__peg_._893 or 1582__SBML_DOT1SBML_DOT__peg_._938) and (1582__SBML_DOT1SBML_DOT__peg_._1403 or 1582__SBML_DOT1SBML_DOT__peg_._893 or 1582__SBML_DOT1SBML_DOT__peg_._938) and (1582__SBML_DOT1SBML_DOT__peg_._1404 or 1582__SBML_DOT1SBML_DOT__peg_._894 or 1582__SBML_DOT1SBML_DOT__peg_._936)) or (1582__SBML_DOT1SBML_DOT__peg_._1404 or 1582__SBML_DOT1SBML_DOT__peg_._894 or 1582__SBML_DOT1SBML_DOT__peg_._936).
- H2O [cytosol] + ATP [cytosol] + Gly-Tyr [extracellular] → ADP [cytosol] + Phosphate [cytosol] + H+ [cytosol] + Gly-Tyr [cytosol]. Gly-Try ABC transporters (EC 3.A.1.5.-), encoded by (1582__SBML_DOT1SBML_DOT__peg_._1227 or 1582__SBML_DOT1SBML_DOT__peg_._1623 or 1582__SBML_DOT1SBML_DOT__peg_._1704) or (1582__SBML_DOT1SBML_DOT__peg_._1229 or 1582__SBML_DOT1SBML_DOT__peg_._1626 or 1582__SBML_DOT1SBML_DOT__peg_._1706) or (1582__SBML_DOT1SBML_DOT__peg_._1228 or 1582__SBML_DOT1SBML_DOT__peg_._1624 or 1582__SBML_DOT1SBML_DOT__peg_._1703) or (1582__SBML_DOT1SBML_DOT__peg_._1183 or 1582__SBML_DOT1SBML_DOT__peg_._1231 or 1582__SBML_DOT1SBML_DOT__peg_._1707 or 1582__SBML_DOT1SBML_DOT__peg_._1714 or 1582__SBML_DOT1SBML_DOT__peg_._2288 or 1582__SBML_DOT1SBML_DOT__peg_._514).
- H2O [cytosol] + ATP [cytosol] + fe3 [extracellular] → ADP [cytosol] + Phosphate [cytosol] + H+ [cytosol] + fe3 [cytosol]. ATP phosphohydrolase (ferric-ion-transporting) (EC 3.6.3.30, 7.2.2.e), no gene assigned.
- H+ [cytosol] + Na+ [extracellular] ⇌ H+ [extracellular] + Na+ [cytosol]. Proton sodium antiport, encoded by 1582__SBML_DOT1SBML_DOT__peg_._1158 or 1582__SBML_DOT1SBML_DOT__peg_._2399 or 1582__SBML_DOT1SBML_DOT__peg_._2399.
- Mn2+ [extracellular] + H+ [extracellular] → Mn2+ [cytosol] + H+ [cytosol]. manganese transport in via proton symport (EC 2.A.55.-.-), encoded by 1582__SBML_DOT1SBML_DOT__peg_._1506 or 1582__SBML_DOT1SBML_DOT__peg_._1545 or 1582__SBML_DOT1SBML_DOT__peg_._315.
- Co2+ [cytosol] ⇌ Co2+ [extracellular]. cobalt transport in/out via permease (no H+), encoded by 1582__SBML_DOT1SBML_DOT__peg_._2074 or 1582__SBML_DOT1SBML_DOT__peg_._318 or 1582__SBML_DOT1SBML_DOT__peg_._583.
- H2O [cytosol] + ATP [cytosol] + ARSENOBETAINE [extracellular] → ADP [cytosol] + Phosphate [cytosol] + H+ [cytosol] + ARSENOBETAINE [cytosol]. arsenobetaine transport in via ABC system, encoded by (1582__SBML_DOT1SBML_DOT__peg_._1402 or 1582__SBML_DOT1SBML_DOT__peg_._893 or 1582__SBML_DOT1SBML_DOT__peg_._938) and (1582__SBML_DOT1SBML_DOT__peg_._1403 or 1582__SBML_DOT1SBML_DOT__peg_._893 or 1582__SBML_DOT1SBML_DOT__peg_._938) and (1582__SBML_DOT1SBML_DOT__peg_._1404 or 1582__SBML_DOT1SBML_DOT__peg_._894 or 1582__SBML_DOT1SBML_DOT__peg_._936).
- H2O [cytosol] + ATP [cytosol] + L-Methionine S-oxide [extracellular] → ADP [cytosol] + Phosphate [cytosol] + H+ [cytosol] + L-Methionine S-oxide [cytosol]. L-methionine S-oxide transport via ABC system, encoded by (1582__SBML_DOT1SBML_DOT__peg_._1668 or 1582__SBML_DOT1SBML_DOT__peg_._2292 or 1582__SBML_DOT1SBML_DOT__peg_._371) and 1582__SBML_DOT1SBML_DOT__peg_._2294.
- H2O [cytosol] + ATP [cytosol] + Hg2+ [cytosol] → ADP [cytosol] + Phosphate [cytosol] + H+ [cytosol] + Hg2+ [extracellular]. Mercury (Hg+2) ABC transporter, encoded by 1582__SBML_DOT1SBML_DOT__peg_._145 or 1582__SBML_DOT1SBML_DOT__peg_._2847 or 1582__SBML_DOT1SBML_DOT__peg_._3085.
- H2O [cytosol] + ATP [cytosol] + Ala-Leu [extracellular] → ADP [cytosol] + Phosphate [cytosol] + H+ [cytosol] + Ala-Leu [cytosol]. oligopeptide-transporting ATPase (EC 3.6.3.23, 3.A.1.5.-), encoded by (1582__SBML_DOT1SBML_DOT__peg_._1227 or 1582__SBML_DOT1SBML_DOT__peg_._1623 or 1582__SBML_DOT1SBML_DOT__peg_._1704) or (1582__SBML_DOT1SBML_DOT__peg_._1229 or 1582__SBML_DOT1SBML_DOT__peg_._1626 or 1582__SBML_DOT1SBML_DOT__peg_._1706) or (1582__SBML_DOT1SBML_DOT__peg_._1228 or 1582__SBML_DOT1SBML_DOT__peg_._1624 or 1582__SBML_DOT1SBML_DOT__peg_._1703) or (1582__SBML_DOT1SBML_DOT__peg_._1183 or 1582__SBML_DOT1SBML_DOT__peg_._1231 or 1582__SBML_DOT1SBML_DOT__peg_._1707 or 1582__SBML_DOT1SBML_DOT__peg_._1714 or 1582__SBML_DOT1SBML_DOT__peg_._2288 or 1582__SBML_DOT1SBML_DOT__peg_._514).
- H2O [cytosol] + ATP [cytosol] + L-Cysteate [extracellular] → ADP [cytosol] + Phosphate [cytosol] + H+ [cytosol] + L-Cysteate [cytosol]. cysteate transport via ABC system, encoded by 1582__SBML_DOT1SBML_DOT__peg_._2978.
- H2O [cytosol] + ATP [cytosol] + gly-asp-L [extracellular] → ADP [cytosol] + Phosphate [cytosol] + H+ [cytosol] + gly-asp-L [cytosol]. oligopeptide-transporting ATPase (EC 3.6.3.23), encoded by (1582__SBML_DOT1SBML_DOT__peg_._1227 or 1582__SBML_DOT1SBML_DOT__peg_._1623 or 1582__SBML_DOT1SBML_DOT__peg_._1704) or (1582__SBML_DOT1SBML_DOT__peg_._1229 or 1582__SBML_DOT1SBML_DOT__peg_._1626 or 1582__SBML_DOT1SBML_DOT__peg_._1706) or (1582__SBML_DOT1SBML_DOT__peg_._1228 or 1582__SBML_DOT1SBML_DOT__peg_._1624 or 1582__SBML_DOT1SBML_DOT__peg_._1703) or (1582__SBML_DOT1SBML_DOT__peg_._1183 or 1582__SBML_DOT1SBML_DOT__peg_._1231 or 1582__SBML_DOT1SBML_DOT__peg_._1707 or 1582__SBML_DOT1SBML_DOT__peg_._1714 or 1582__SBML_DOT1SBML_DOT__peg_._2288 or 1582__SBML_DOT1SBML_DOT__peg_._514).
- H2O [cytosol] + ATP [cytosol] + MOPS [extracellular] → ADP [cytosol] + Phosphate [cytosol] + H+ [cytosol] + MOPS [cytosol]. MOPS transport via ABC system, encoded by 1582__SBML_DOT1SBML_DOT__peg_._2978.
- 0.5 O2 [cytosol] + 2 H+ [cytosol] + Menaquinol 8 [cytosol] → H2O [cytosol] + 2 H+ [extracellular] + Menaquinone 8 [cytosol]. cytochrome oxidase bd (menaquinol-8: 2 protons), encoded by (1582__SBML_DOT1SBML_DOT__peg_._1857 or 1582__SBML_DOT1SBML_DOT__peg_._372 or 1582__SBML_DOT1SBML_DOT__peg_._373) or (1582__SBML_DOT1SBML_DOT__peg_._1858 or 1582__SBML_DOT1SBML_DOT__peg_._372 or 1582__SBML_DOT1SBML_DOT__peg_._373).
- H2O [cytosol] + ATP [cytosol] + crotonobetaine [extracellular] → ADP [cytosol] + Phosphate [cytosol] + H+ [cytosol] + crotonobetaine [cytosol]. Crotono-betaine ABC transport, encoded by (1582__SBML_DOT1SBML_DOT__peg_._1402 or 1582__SBML_DOT1SBML_DOT__peg_._893 or 1582__SBML_DOT1SBML_DOT__peg_._938) and (1582__SBML_DOT1SBML_DOT__peg_._1403 or 1582__SBML_DOT1SBML_DOT__peg_._893 or 1582__SBML_DOT1SBML_DOT__peg_._938) and (1582__SBML_DOT1SBML_DOT__peg_._1404 or 1582__SBML_DOT1SBML_DOT__peg_._894 or 1582__SBML_DOT1SBML_DOT__peg_._936).
- H2O [cytosol] + ATP [cytosol] + Sulfoacetate [extracellular] → ADP [cytosol] + Phosphate [cytosol] + H+ [cytosol] + Sulfoacetate [cytosol]. sulfoacetate transport via ABC system, encoded by 1582__SBML_DOT1SBML_DOT__peg_._2978.
- H2O [cytosol] + ATP [cytosol] + gly-pro-L [extracellular] → ADP [cytosol] + Phosphate [cytosol] + H+ [cytosol] + gly-pro-L [cytosol]. Dipeptide transport via ABC system (gly-pro-L) (EC 3.A.1.5.-), encoded by (1582__SBML_DOT1SBML_DOT__peg_._1227 or 1582__SBML_DOT1SBML_DOT__peg_._1623 or 1582__SBML_DOT1SBML_DOT__peg_._1704) or (1582__SBML_DOT1SBML_DOT__peg_._1229 or 1582__SBML_DOT1SBML_DOT__peg_._1626 or 1582__SBML_DOT1SBML_DOT__peg_._1706) or (1582__SBML_DOT1SBML_DOT__peg_._1228 or 1582__SBML_DOT1SBML_DOT__peg_._1624 or 1582__SBML_DOT1SBML_DOT__peg_._1703) or (1582__SBML_DOT1SBML_DOT__peg_._1183 or 1582__SBML_DOT1SBML_DOT__peg_._1231 or 1582__SBML_DOT1SBML_DOT__peg_._1707 or 1582__SBML_DOT1SBML_DOT__peg_._1714 or 1582__SBML_DOT1SBML_DOT__peg_._2288 or 1582__SBML_DOT1SBML_DOT__peg_._514).
- H2O [cytosol] + ATP [cytosol] + Maltohexaose [extracellular] → ADP [cytosol] + Phosphate [cytosol] + H+ [cytosol] + Maltohexaose [cytosol]. maltohexaose transport via ABC system, encoded by 1582__SBML_DOT1SBML_DOT__peg_._1766.
- H2O [cytosol] + ATP [cytosol] + Gly-Leu [extracellular] → ADP [cytosol] + Phosphate [cytosol] + H+ [cytosol] + Gly-Leu [cytosol]. Gly-Leu ABC transporters (EC 3.A.1.5.-), encoded by (1582__SBML_DOT1SBML_DOT__peg_._1227 or 1582__SBML_DOT1SBML_DOT__peg_._1623 or 1582__SBML_DOT1SBML_DOT__peg_._1704) or (1582__SBML_DOT1SBML_DOT__peg_._1229 or 1582__SBML_DOT1SBML_DOT__peg_._1626 or 1582__SBML_DOT1SBML_DOT__peg_._1706) or (1582__SBML_DOT1SBML_DOT__peg_._1228 or 1582__SBML_DOT1SBML_DOT__peg_._1624 or 1582__SBML_DOT1SBML_DOT__peg_._1703) or (1582__SBML_DOT1SBML_DOT__peg_._1183 or 1582__SBML_DOT1SBML_DOT__peg_._1231 or 1582__SBML_DOT1SBML_DOT__peg_._1707 or 1582__SBML_DOT1SBML_DOT__peg_._1714 or 1582__SBML_DOT1SBML_DOT__peg_._2288 or 1582__SBML_DOT1SBML_DOT__peg_._514).
- H2O [cytosol] + ATP [cytosol] + Mn2+ [extracellular] → ADP [cytosol] + Phosphate [cytosol] + Mn2+ [cytosol] + H+ [cytosol]. ABC-type manganese permease complex (EC 3.6.3.35, 3.A.1.15.-, 7.2.2.c), encoded by 1582__SBML_DOT1SBML_DOT__peg_._1533 and 1582__SBML_DOT1SBML_DOT__peg_._1534 and 1582__SBML_DOT1SBML_DOT__peg_._1535.
- O2 [extracellular] ⇌ O2 [cytosol]. O2 transport via diffusion, no gene assigned.
- H2O [cytosol] + ATP [cytosol] + gly-glu-L [extracellular] → ADP [cytosol] + Phosphate [cytosol] + H+ [cytosol] + gly-glu-L [cytosol]. Dipeptide transport via ABC system (gly-glu), encoded by (1582__SBML_DOT1SBML_DOT__peg_._1227 or 1582__SBML_DOT1SBML_DOT__peg_._1623 or 1582__SBML_DOT1SBML_DOT__peg_._1704) or (1582__SBML_DOT1SBML_DOT__peg_._1229 or 1582__SBML_DOT1SBML_DOT__peg_._1626 or 1582__SBML_DOT1SBML_DOT__peg_._1706) or (1582__SBML_DOT1SBML_DOT__peg_._1228 or 1582__SBML_DOT1SBML_DOT__peg_._1624 or 1582__SBML_DOT1SBML_DOT__peg_._1703) or (1582__SBML_DOT1SBML_DOT__peg_._1183 or 1582__SBML_DOT1SBML_DOT__peg_._1231 or 1582__SBML_DOT1SBML_DOT__peg_._1707 or 1582__SBML_DOT1SBML_DOT__peg_._1714 or 1582__SBML_DOT1SBML_DOT__peg_._2288 or 1582__SBML_DOT1SBML_DOT__peg_._514).
- H2O [cytosol] + ATP [cytosol] + methanesulfonate [extracellular] → ADP [cytosol] + Phosphate [cytosol] + H+ [cytosol] + methanesulfonate [cytosol]. methanesulfonate transport via ABC system, encoded by 1582__SBML_DOT1SBML_DOT__peg_._2978.
- H2O [cytosol] + ATP [cytosol] + Ala-Gln [extracellular] → ADP [cytosol] + Phosphate [cytosol] + H+ [cytosol] + Ala-Gln [cytosol]. oligopeptide-transporting ATPase (EC 3.6.3.23, 3.A.1.5.-), encoded by (1582__SBML_DOT1SBML_DOT__peg_._1227 or 1582__SBML_DOT1SBML_DOT__peg_._1623 or 1582__SBML_DOT1SBML_DOT__peg_._1704) or (1582__SBML_DOT1SBML_DOT__peg_._1229 or 1582__SBML_DOT1SBML_DOT__peg_._1626 or 1582__SBML_DOT1SBML_DOT__peg_._1706) or (1582__SBML_DOT1SBML_DOT__peg_._1228 or 1582__SBML_DOT1SBML_DOT__peg_._1624 or 1582__SBML_DOT1SBML_DOT__peg_._1703) or (1582__SBML_DOT1SBML_DOT__peg_._1183 or 1582__SBML_DOT1SBML_DOT__peg_._1231 or 1582__SBML_DOT1SBML_DOT__peg_._1707 or 1582__SBML_DOT1SBML_DOT__peg_._1714 or 1582__SBML_DOT1SBML_DOT__peg_._2288 or 1582__SBML_DOT1SBML_DOT__peg_._514).
- H+ [extracellular] + Uracil [extracellular] ⇌ H+ [cytosol] + Uracil [cytosol]. Uracil permease (EC 2.A.40.-.-), encoded by 1582__SBML_DOT1SBML_DOT__peg_._2524.
- H2O [cytosol] + ATP [cytosol] + L-Glutamine [extracellular] → ADP [cytosol] + Phosphate [cytosol] + L-Glutamine [cytosol] + H+ [cytosol]. ATP phosphohydrolase (polar-amino-acid-importing) (EC 3.6.3.21, 7.4.2.1), encoded by ((1582__SBML_DOT1SBML_DOT__peg_._2010 or 1582__SBML_DOT1SBML_DOT__peg_._2012) and (1582__SBML_DOT1SBML_DOT__peg_._2010 or 1582__SBML_DOT1SBML_DOT__peg_._2012)) or (1582__SBML_DOT1SBML_DOT__peg_._1892 or 1582__SBML_DOT1SBML_DOT__peg_._2013).
- H2O [cytosol] + ATP [cytosol] + met-L-ala-L [extracellular] → ADP [cytosol] + Phosphate [cytosol] + H+ [cytosol] + met-L-ala-L [cytosol]. Dipeptide transport via ABC system (met-ala) (EC 3.A.1.5.-), encoded by (1582__SBML_DOT1SBML_DOT__peg_._1227 or 1582__SBML_DOT1SBML_DOT__peg_._1623 or 1582__SBML_DOT1SBML_DOT__peg_._1704) or (1582__SBML_DOT1SBML_DOT__peg_._1229 or 1582__SBML_DOT1SBML_DOT__peg_._1626 or 1582__SBML_DOT1SBML_DOT__peg_._1706) or (1582__SBML_DOT1SBML_DOT__peg_._1228 or 1582__SBML_DOT1SBML_DOT__peg_._1624 or 1582__SBML_DOT1SBML_DOT__peg_._1703) or (1582__SBML_DOT1SBML_DOT__peg_._1183 or 1582__SBML_DOT1SBML_DOT__peg_._1231 or 1582__SBML_DOT1SBML_DOT__peg_._1707 or 1582__SBML_DOT1SBML_DOT__peg_._1714 or 1582__SBML_DOT1SBML_DOT__peg_._2288 or 1582__SBML_DOT1SBML_DOT__peg_._514).
- H2O [cytosol] + ATP [cytosol] + gly-asn-L [extracellular] → ADP [cytosol] + Phosphate [cytosol] + H+ [cytosol] + gly-asn-L [cytosol]. Dipeptide transport via ABC system (gly-asn) (EC 3.A.1.5.-), encoded by (1582__SBML_DOT1SBML_DOT__peg_._1227 or 1582__SBML_DOT1SBML_DOT__peg_._1623 or 1582__SBML_DOT1SBML_DOT__peg_._1704) or (1582__SBML_DOT1SBML_DOT__peg_._1229 or 1582__SBML_DOT1SBML_DOT__peg_._1626 or 1582__SBML_DOT1SBML_DOT__peg_._1706) or (1582__SBML_DOT1SBML_DOT__peg_._1228 or 1582__SBML_DOT1SBML_DOT__peg_._1624 or 1582__SBML_DOT1SBML_DOT__peg_._1703) or (1582__SBML_DOT1SBML_DOT__peg_._1183 or 1582__SBML_DOT1SBML_DOT__peg_._1231 or 1582__SBML_DOT1SBML_DOT__peg_._1707 or 1582__SBML_DOT1SBML_DOT__peg_._1714 or 1582__SBML_DOT1SBML_DOT__peg_._2288 or 1582__SBML_DOT1SBML_DOT__peg_._514).
- K+ [extracellular] ⇌ K+ [cytosol]. Potassium uptake (EC 1.A.1.-.-), encoded by 1582__SBML_DOT1SBML_DOT__peg_._1280.
- H2O [cytosol] + ATP [cytosol] + Ala-His [extracellular] → ADP [cytosol] + Phosphate [cytosol] + H+ [cytosol] + Ala-His [cytosol]. oligopeptide-transporting ATPase (EC 3.6.3.23, 3.A.1.5.-), encoded by (1582__SBML_DOT1SBML_DOT__peg_._1227 or 1582__SBML_DOT1SBML_DOT__peg_._1623 or 1582__SBML_DOT1SBML_DOT__peg_._1704) or (1582__SBML_DOT1SBML_DOT__peg_._1229 or 1582__SBML_DOT1SBML_DOT__peg_._1626 or 1582__SBML_DOT1SBML_DOT__peg_._1706) or (1582__SBML_DOT1SBML_DOT__peg_._1228 or 1582__SBML_DOT1SBML_DOT__peg_._1624 or 1582__SBML_DOT1SBML_DOT__peg_._1703) or (1582__SBML_DOT1SBML_DOT__peg_._1183 or 1582__SBML_DOT1SBML_DOT__peg_._1231 or 1582__SBML_DOT1SBML_DOT__peg_._1707 or 1582__SBML_DOT1SBML_DOT__peg_._1714 or 1582__SBML_DOT1SBML_DOT__peg_._2288 or 1582__SBML_DOT1SBML_DOT__peg_._514).
- H2O [cytosol] + ATP [cytosol] + Thiamin [extracellular] → ADP [cytosol] + Phosphate [cytosol] + H+ [cytosol] + Thiamin [cytosol]. thiamine transport via ABC system (EC 7.6.2.p), encoded by 1582__SBML_DOT1SBML_DOT__peg_._2359 and 1582__SBML_DOT1SBML_DOT__peg_._2360.
- H+ [extracellular] + L-Inositol [extracellular] ⇌ H+ [cytosol] + L-Inositol [cytosol]. Myo-inositol transporter 1, encoded by 1582__SBML_DOT1SBML_DOT__peg_._159.
- CO2 [extracellular] ⇌ CO2 [cytosol]. CO2 transporter via diffusion, no gene assigned.
- Menaquinone 7 [extracellular] → Menaquinone 7 [cytosol]. Menaquinone transport, no gene assigned.
- NAD [cytosol] + 2.8 H+ [extracellular] + 2-Demethylmenaquinol 8 [cytosol] → NADH [cytosol] + 3.8 H+ [cytosol] + 2-Demethylmenaquinone 8 [cytosol]. NADH dehydrogenase (demethylmenaquinone-8 & 2.8 protons) (EC 1.6.5.3), no gene assigned.
- H+ [extracellular] + Folate [extracellular] → H+ [cytosol] + Folate [cytosol]. folate transport via proton simport, no gene assigned.
- Sulfate [extracellular] + H+ [extracellular] → Sulfate [cytosol] + H+ [cytosol]. sulfate transport in via proton symport (EC 2.A.53.-.-), no gene assigned.
- Nicotinamide ribonucleotide [extracellular] → Nicotinamide ribonucleotide [cytosol]. NMN permease, no gene assigned.
- H2O [cytosol] + ATP [cytosol] + Heme [extracellular] → ADP [cytosol] + Phosphate [cytosol] + Heme [cytosol] + H+ [cytosol]. Heme transport via ABC system, no gene assigned.
- Cl- [extracellular] → Cl- [cytosol]. chlorideion transport out via diffusion, no gene assigned.
- Ca2+ [extracellular] + H+ [cytosol] → Ca2+ [cytosol] + H+ [extracellular]. calcium transport in/out via proton antiporter (EC 2.A.19.-.-), no gene assigned.
- H2O [cytosol] + ATP [cytosol] + Spermidine [extracellular] → ADP [cytosol] + Phosphate [cytosol] + H+ [cytosol] + Spermidine [cytosol]. spermidine transport via ABC system (EC 3.6.3.31), no gene assigned.
- H2O [cytosol] + ATP [cytosol] + L-Arginine [extracellular] → ADP [cytosol] + Phosphate [cytosol] + L-Arginine [cytosol] + H+ [cytosol]. ATP phosphohydrolase (polar-amino-acid-importing) (EC 3.6.3.21, 3.A.1.3.-), no gene assigned.
- H2O [cytosol] + ATP [cytosol] + L-Isoleucine [extracellular] → ADP [cytosol] + Phosphate [cytosol] + H+ [cytosol] + L-Isoleucine [cytosol]. nonpolar-amino-acid-transporting ATPase (EC 3.6.3.22), no gene assigned.
- H2O [cytosol] + ATP [cytosol] + L-Valine [extracellular] → ADP [cytosol] + Phosphate [cytosol] + H+ [cytosol] + L-Valine [cytosol]. nonpolar-amino-acid-transporting ATPase (EC 3.6.3.22), no gene assigned.
- L-Tryptophan [extracellular] + H+ [extracellular] → L-Tryptophan [cytosol] + H+ [cytosol]. L-tryptophan transport in via proton symport (EC 2.A.3.1.-), no gene assigned.
- H+ [extracellular] + ocdca [extracellular] → H+ [cytosol] + ocdca [cytosol]. Octadecanoate transport via proton symport, no gene assigned.
- PAN [extracellular] + Na+ [extracellular] → PAN [cytosol] + Na+ [cytosol]. Pantothenate sodium symporter, no gene assigned.
- H2O [cytosol] + ATP [cytosol] + Cu2+ [extracellular] → ADP [cytosol] + Phosphate [cytosol] + Cu2+ [cytosol] + H+ [cytosol]. Copper transport via ABC system, encoded by 1582__SBML_DOT1SBML_DOT__peg_._145 or 1582__SBML_DOT1SBML_DOT__peg_._2847 or 1582__SBML_DOT1SBML_DOT__peg_._3085.
- H2O [cytosol] + ATP [cytosol] + Cu2+ [cytosol] → ADP [cytosol] + Phosphate [cytosol] + Cu2+ [extracellular] + H+ [cytosol]. Copper-transporting ATPase (EC 3.6.3.-, 3.6.3.4, 3.A.3.-.-), encoded by 1582__SBML_DOT1SBML_DOT__peg_._145 or 1582__SBML_DOT1SBML_DOT__peg_._2847 or 1582__SBML_DOT1SBML_DOT__peg_._3085.
- H2O [cytosol] + ATP [cytosol] + Mg [extracellular] → ADP [cytosol] + Phosphate [cytosol] + H+ [cytosol] + Mg [cytosol]. Mg2+-importing ATPase (EC 3.6.3.2, 7.2.2.m), no gene assigned.
- Mg [cytosol] ⇌ Mg [extracellular]. magnesium transport in/out via permease (no H+) (EC 1.A.35.-.-), encoded by 1582__SBML_DOT1SBML_DOT__peg_._2074 or 1582__SBML_DOT1SBML_DOT__peg_._318 or 1582__SBML_DOT1SBML_DOT__peg_._583.
- H2O [cytosol] + ATP [cytosol] + D-Ribose [extracellular] → ADP [cytosol] + Phosphate [cytosol] + H+ [cytosol] + D-Ribose [cytosol]. monosaccharide-transporting ATPase (EC 3.6.3.17), encoded by 1582__SBML_DOT1SBML_DOT__peg_._2346 and 1582__SBML_DOT1SBML_DOT__peg_._2347 and 1582__SBML_DOT1SBML_DOT__peg_._2348.
- H2O [cytosol] + ATP [cytosol] + D-Ribose [cytosol] → ADP [cytosol] + Phosphate [cytosol] + H+ [cytosol] + D-Ribose [extracellular]. D-ribose transport out via ABC system (EC 3.A.1.2.-), encoded by 1582__SBML_DOT1SBML_DOT__peg_._2346 and 1582__SBML_DOT1SBML_DOT__peg_._2347 and 1582__SBML_DOT1SBML_DOT__peg_._2348.

Subsystem: Transport